Transport, Outer Membrane in Escherichia coli (genome 562.58145)
Subsystem of BiGGr 562_58145, a genome-scale metabolic model of Escherichia coli (genome 562.58145). It holds 58 reactions and 26 genes.
The model file names no subsystems; reactions are grouped by the subsystem or pathway that their identifiers have in BiGG, VMH, KEGG or MetaCyc, so a group may be only a fragment of its pathway.

1. Guanine transport via diffusion (extracellular to periplasm)
   guanine [extracellular space] <=> guanine [periplasm]
   Genes: AMKPPNLM_03551

2. inosine transport via diffusion (extracellular to periplasm)
   inosine [extracellular space] <=> inosine [periplasm]
   Genes: AMKPPNLM_03551

3. Coprogen transport via ton system (extracellular)
   Coprogen [extracellular space] + hydron [periplasm] => Coprogen [periplasm] + hydron [cytosol]
   Genes: AMKPPNLM_02832 and (AMKPPNLM_02644 and AMKPPNLM_00756 and AMKPPNLM_00755)

4. maltoseMaltotriose transport via diffusion (extracellular to periplasm) irreversible
   maltose [extracellular space] => maltose [periplasm]
   Genes: AMKPPNLM_04443

5. glucose transport via diffusion (extracellular to periplasm)
   D-glucopyranose [extracellular space] => D-glucopyranose [periplasm]
   Genes: AMKPPNLM_04443

6. Fe-enterobactin transport via ton system (extracellular)
   Fe-enterobactin [extracellular space] + hydron [periplasm] => Fe-enterobactin [periplasm] + hydron [cytosol]
   Genes: AMKPPNLM_03402 and (AMKPPNLM_02644 and AMKPPNLM_00756 and AMKPPNLM_00755)

7. Maltotriose transport via diffusion (extracellular to periplasm) irreversible
   Maltotriose [extracellular space] => Maltotriose [periplasm]
   Genes: AMKPPNLM_04443

8. MaltotetraoseMaltotriose transport via diffusion (extracellular to periplasm) irreversible
   Maltotetraose [extracellular space] => Maltotetraose [periplasm]
   Genes: AMKPPNLM_04443

9. MaltopentaoseMaltotriose transport via diffusion (extracellular to periplasm) irreversible
   Maltopentaose [extracellular space] => Maltopentaose [periplasm]
   Genes: AMKPPNLM_04443

10. deoxyuridine transport via diffusion (extracellular to periplasm)
   2'-deoxyuridine [extracellular space] <=> 2'-deoxyuridine [periplasm]
   Genes: AMKPPNLM_03551

11. aerobactin secretion (to extracellular)
   aerobactinate(3-) [periplasm] + hydron [periplasm] => aerobactinate(3-) [extracellular space] + hydron [cytosol]

12. uridine transport via diffusion (extracellular to periplasm)
   uridine [extracellular space] <=> uridine [periplasm]
   Genes: AMKPPNLM_03551

13. protoheme transport irreversible out via diffusion (periplasm to extracellular)
   ferroheme b(2-) [periplasm] => ferroheme b(2-) [extracellular space]

14. Fatty acid (dodecanoate) transport via facilitated irreversible diffusion (extracellular to periplasm)
   dodecanoate [extracellular space] => dodecanoate [periplasm]
   Genes: AMKPPNLM_01487

15. Tetradecanoate transport via facilitated irreversible diffusion (extracellular to periplasm)
   tetradecanoate [extracellular space] => tetradecanoate [periplasm]
   Genes: AMKPPNLM_01487

16. Hexadecanoate transport via facilitated irreversible diffusion (extracellular to periplasm)
   hexadecanoate [extracellular space] => hexadecanoate [periplasm]
   Genes: AMKPPNLM_01487

17. Octadecanoate transport via facilitated irreversible diffusion (extracellular to periplasm)
   octadecanoate [extracellular space] => octadecanoate [periplasm]
   Genes: AMKPPNLM_01487

18. Octadecenoate (n-C18:1) transport via facilitated irreversible diffusion (extracellular to periplasm)
   oleate [extracellular space] => oleate [periplasm]
   Genes: AMKPPNLM_01487

19. Aerobactin transport via ton system (extracellular)
   Aerobactin [extracellular space] + hydron [periplasm] => Aerobactin [periplasm] + hydron [cytosol]

20. adenosine transport via diffusion (extracellular to periplasm)
   adenosine [extracellular space] <=> adenosine [periplasm]
   Genes: AMKPPNLM_03551

21. 1,4-alpha-D-glucan transport via diffusion (extracellular to periplasm) irreversible
   1,4-alpha-D-glucan [extracellular space] => 1,4-alpha-D-glucan [periplasm]
   Genes: AMKPPNLM_04443

22. deoxyadenosine transport via diffusion (extracellular to periplasm)
   2'-deoxyadenosine [extracellular space] <=> 2'-deoxyadenosine [periplasm]
   Genes: AMKPPNLM_03551

23. deoxycytidine transport via diffusion (extracellular to periplasm)
   2'-deoxycytidine [extracellular space] <=> 2'-deoxycytidine [periplasm]
   Genes: AMKPPNLM_03551

24. N-acetylneuraminate transport via diffusion (extracellular to periplasm)
   N-acetyl-beta-neuraminate [extracellular space] <=> N-acetyl-beta-neuraminate [periplasm]
   Genes: AMKPPNLM_04072 or AMKPPNLM_02995 or AMKPPNLM_01618

25. copper transport out via proton antiport
   copper(1+) [cytosol] + hydron [extracellular space] => copper(1+) [extracellular space] + hydron [cytosol]
   Genes: AMKPPNLM_03416 and AMKPPNLM_03414 and AMKPPNLM_03415 and AMKPPNLM_03413

26. Tetradecenoate transport via facilitated irreversible diffusion (extracellular to periplasm)
   myristoleate [extracellular space] => myristoleate [periplasm]
   Genes: AMKPPNLM_01487

27. Hexadecenoate transport via facilitated irreversible diffusion (extracellular to periplasm)
   palmitoleate [extracellular space] => palmitoleate [periplasm]
   Genes: AMKPPNLM_01487

28. Maltohexaose transport via diffusion (extracellular to periplasm) irreversible
   Maltohexaose [extracellular space] => Maltohexaose [periplasm]
   Genes: AMKPPNLM_04443

29. Ferric 2,3-dihydroxybenzoylserine transport via ton system (extracellular)
   Ferric 2,3-dihydroxybenzoylserine [extracellular space] + hydron [periplasm] => Ferric 2,3-dihydroxybenzoylserine [periplasm] + hydron [cytosol]
   Genes: ((AMKPPNLM_02644 and AMKPPNLM_00756 and AMKPPNLM_00755) and AMKPPNLM_03168) or ((AMKPPNLM_02644 and AMKPPNLM_00756 and AMKPPNLM_00755) and AMKPPNLM_01678)

30. myo-inositol phosphate transport via diffusion (extracellular to periplasm)
   myo-inositol hexakisphosphate(12-) [extracellular space] => myo-inositol hexakisphosphate(12-) [periplasm]

31. Chloramphenicol transport via TolC system
   chloramphenicol [periplasm] + hydron [periplasm] => chloramphenicol [extracellular space] + hydron [cytosol]
   Genes: (AMKPPNLM_03500 and AMKPPNLM_00717 and AMKPPNLM_01384) or (AMKPPNLM_03500 and AMKPPNLM_00717 and AMKPPNLM_03501)

32. Fusidic acid transport via TolC system
   Fusidic acid [periplasm] + hydron [periplasm] => Fusidic acid [extracellular space] + hydron [cytosol]
   Genes: (AMKPPNLM_03500 and AMKPPNLM_00717 and AMKPPNLM_03501) or (AMKPPNLM_03500 and AMKPPNLM_00717 and AMKPPNLM_01384)

33. Minocycline transport via TolC system
   hydron [periplasm] + minocycline zwitterion [periplasm] => hydron [cytosol] + minocycline zwitterion [extracellular space]
   Genes: (AMKPPNLM_03500 and AMKPPNLM_00717 and AMKPPNLM_01384) or (AMKPPNLM_03500 and AMKPPNLM_00717 and AMKPPNLM_03501)

34. Doxorubicin transport via TolC system
   doxorubicin [periplasm] + hydron [periplasm] => doxorubicin [extracellular space] + hydron [cytosol]
   Genes: (AMKPPNLM_03500 and AMKPPNLM_00717 and AMKPPNLM_03501) or (AMKPPNLM_03500 and AMKPPNLM_00717 and AMKPPNLM_01384)

35. Tetracycline transport via TolC system
   hydron [periplasm] + tetracycline zwitterion [periplasm] => hydron [cytosol] + tetracycline zwitterion [extracellular space]
   Genes: (AMKPPNLM_03500 and AMKPPNLM_00717 and AMKPPNLM_01384) or (AMKPPNLM_03500 and AMKPPNLM_00717 and AMKPPNLM_03501)

36. Methane Transport(extracellular via diffusion)
   methane [extracellular space] <=> methane [periplasm]

37. 2,3-dihydroxypropane 1-sulfonate transport via diffusion
   3-sulfopropanediol(1-) [extracellular space] <=> 3-sulfopropanediol(1-) [periplasm]
   Genes: AMKPPNLM_04645

38. FMN transport, outer membrane
   FMN [periplasm] <=> FMN [extracellular space]
   Genes: AMKPPNLM_02995 or AMKPPNLM_03677 or AMKPPNLM_01618 or AMKPPNLM_02485

39. Cellobiose transport via diffusion (extracellular to periplasm)
   cellobiose [extracellular space] <=> cellobiose [periplasm]
   Genes: AMKPPNLM_03677 or AMKPPNLM_02485 or AMKPPNLM_02995 or AMKPPNLM_01618

40. FAD transport, outer membrane
   FAD [periplasm] <=> FAD [extracellular space]
   Genes: AMKPPNLM_03677 or AMKPPNLM_01618 or AMKPPNLM_02485 or AMKPPNLM_02995

41. 2-Deoxy-D-glucose transport via diffusion (extracellular)
   2-deoxy-D-glucopyranose [extracellular space] <=> 2-deoxy-D-glucopyranose [periplasm]
   Genes: AMKPPNLM_02485 or AMKPPNLM_03677 or AMKPPNLM_01618 or AMKPPNLM_02995

42. sulphoquinovose transport via diffusion
   6-sulfo-alpha-D-quinovose(1-) [extracellular space] <=> 6-sulfo-alpha-D-quinovose(1-) [periplasm]
   Genes: AMKPPNLM_04645

43. Cob(1)alamin transport via ton system (extermal)
   cob(I)alamin(1-) [extracellular space] + hydron [periplasm] => cob(I)alamin(1-) [periplasm] + hydron [cytosol]
   Genes: (AMKPPNLM_02644 and AMKPPNLM_00756 and AMKPPNLM_00755) and AMKPPNLM_04541

44. Cobinamide transport via ton system (extermal)
   cobinamide [extracellular space] + hydron [periplasm] => cobinamide [periplasm] + hydron [cytosol]
   Genes: (AMKPPNLM_02644 and AMKPPNLM_00756 and AMKPPNLM_00755) and AMKPPNLM_04541

45. 1-O-methyl-Beta-D-glucuronate via diffusion (extracellular)
   1-O-methyl-Beta-D-glucuronate [extracellular space] <=> 1-O-methyl-Beta-D-glucuronate [periplasm]
   Genes: AMKPPNLM_02485 or AMKPPNLM_03677 or AMKPPNLM_01618 or AMKPPNLM_02995

46. Ai2 transport, outer membrane
   (2R,4S)-2-methyltetrahydrofuran-2,3,3,4-tetrol [extracellular space] <=> (2R,4S)-2-methyltetrahydrofuran-2,3,3,4-tetrol [periplasm]
   Genes: AMKPPNLM_01618 or AMKPPNLM_02995 or AMKPPNLM_03677 or AMKPPNLM_02485

47. cesium transport via diffusion
   caesium(1+) [extracellular space] <=> caesium(1+) [periplasm]
   Genes: AMKPPNLM_02995 or AMKPPNLM_01618 or AMKPPNLM_03677 or AMKPPNLM_02485

48. Adenosylcobalimin transport via ton system (extermal)
   cobamamide [extracellular space] + hydron [periplasm] => cobamamide [periplasm] + hydron [cytosol]
   Genes: (AMKPPNLM_02644 and AMKPPNLM_00756 and AMKPPNLM_00755) and AMKPPNLM_04541

49. methylphosphonic acid transport via diffusion (extracellular to periplasm)
   methylphosphonate(1-) [extracellular space] <=> methylphosphonate(1-) [periplasm]
   Genes: AMKPPNLM_02995 or AMKPPNLM_03677 or AMKPPNLM_01618 or AMKPPNLM_02485

50. p-aminobenzoyl glutamate transport via diffusion (extracellular to periplasm)
   N-(4-aminobenzoyl)-L-glutamate [extracellular space] <=> N-(4-aminobenzoyl)-L-glutamate [periplasm]
   Genes: AMKPPNLM_03677 or AMKPPNLM_02485 or AMKPPNLM_01618 or AMKPPNLM_02995

51. Ferric-dicitrate transport via ton system (extracellular)
   Fe(III)dicitrate [extracellular space] + hydron [periplasm] => Fe(III)dicitrate [periplasm] + hydron [cytosol]
   Genes: GAP

52. Ferrichrome transport via ton system (extracellular)
   Ferrichrome [extracellular space] + hydron [periplasm] => Ferrichrome [periplasm] + hydron [cytosol]
   Genes: GAP

53. Fe(III)hydroxamine transport via ton system (extracellular)
   Fe(III)hydroxamate [extracellular space] + hydron [periplasm] => Fe(III)hydroxamate [periplasm] + hydron [cytosol]
   Genes: GAP

54. Ferroxamine transport via ton system (extracellular)
   Generic ferrioxamine-Fe-III [extracellular space] + hydron [periplasm] => Generic ferrioxamine-Fe-III [periplasm] + hydron [cytosol]
   Genes: GAP

55. Novobiocin transport via TolC system
   hydron [periplasm] + novobiocin [periplasm] => hydron [cytosol] + novobiocin [extracellular space]
   Genes: (AMKPPNLM_03500 and AMKPPNLM_00717 and AMKPPNLM_01384) or (AMKPPNLM_03500 and AMKPPNLM_00717 and AMKPPNLM_03501)

56. Novobiocin transport via diffusion (extracellular to periplasm)
   novobiocin [extracellular space] <=> novobiocin [periplasm]
   Genes: none (spontaneous)

57. Rifampin transport via TolC system
   hydron [periplasm] + rifampicin [periplasm] => hydron [cytosol] + rifampicin [extracellular space]
   Genes: (AMKPPNLM_03500 and AMKPPNLM_00717 and AMKPPNLM_03501) or (AMKPPNLM_03500 and AMKPPNLM_00717 and AMKPPNLM_01384)

58. Rifampin transport via diffusion (extracellular to periplasm)
   rifampicin [extracellular space] <=> rifampicin [periplasm]
   Genes: none (spontaneous)

Genes: AMKPPNLM_03551, AMKPPNLM_02832, AMKPPNLM_02644, AMKPPNLM_00756, AMKPPNLM_00755, AMKPPNLM_04443, AMKPPNLM_03402, AMKPPNLM_01487, AMKPPNLM_04072, AMKPPNLM_02995, AMKPPNLM_01618, AMKPPNLM_03416, AMKPPNLM_03414, AMKPPNLM_03415, AMKPPNLM_03413, AMKPPNLM_03168, AMKPPNLM_01678, AMKPPNLM_03500, AMKPPNLM_00717, AMKPPNLM_01384, AMKPPNLM_03501, AMKPPNLM_04645, AMKPPNLM_03677, AMKPPNLM_02485, AMKPPNLM_04541, GAP